Pyruvate metabolism in Latilactobacillus sakei
Subsystem of Lactobacillus sakei strain FAM18311 (Tjmoutinho/Lactobacillus), a genome-scale metabolic model of Latilactobacillus sakei. It holds 8 reactions and 15 genes.
The model file names no subsystems; reactions are grouped by the subsystem or pathway that their identifiers have in BiGG, VMH, KEGG or MetaCyc, so a group may be only a fragment of its pathway.

- Oxaloacetate + H+ → CO2 + Pyruvate in the cytosol. oxaloacetate carboxy-lyase (pyruvate-forming) (EC 1.1.1.38, 1.1.1.40, 4.1.1.112), encoded by (1599__SBML_DOT8SBML_DOT__peg_._1230 or 1599__SBML_DOT8SBML_DOT__peg_._1231) or 1599__SBML_DOT8SBML_DOT__peg_._1239 or 1599__SBML_DOT8SBML_DOT__peg_._1238 or 1599__SBML_DOT8SBML_DOT__peg_._898.
- O2 + Phosphate + Pyruvate + H+ → CO2 + H2O2 + Acetylphosphate in the cytosol. Pyruvate:oxygen 2-oxidoreductase (phosphorylating) (EC 1.2.3.3), encoded by 1599__SBML_DOT8SBML_DOT__peg_._1198 or 1599__SBML_DOT8SBML_DOT__peg_._1914.
- PPi + Acetate ⇌ Phosphate + Acetylphosphate in the cytosol. diphosphate:acetate phosphotransferase (EC 2.7.2.12), encoded by 1599__SBML_DOT8SBML_DOT__peg_._371.
- 2 Cytochrome c3+ + L-Lactate ⇌ Pyruvate + 2 H+ + 2 Cytochrome c2+ in the cytosol. (S)-Lactate:ferricytochrome-c 2-oxidoreductase (EC 1.1.2.3), encoded by 1599__SBML_DOT8SBML_DOT__peg_._1688 or 1599__SBML_DOT8SBML_DOT__peg_._446.
- ATP + Phosphate + Pyruvate ⇌ PPi + AMP + Phosphoenolpyruvate + 2 H+ in the cytosol. ATP:pyruvate,phosphate phosphotransferase (EC 2.7.9.1), encoded by 1599__SBML_DOT8SBML_DOT__peg_._1146.
- Acetyl-CoA + Formate ⇌ CoA + Pyruvate in the cytosol. Acetyl-CoA:formate C-acetyltransferase (EC 2.3.1.54), encoded by 1599__SBML_DOT8SBML_DOT__peg_._966 or 1599__SBML_DOT8SBML_DOT__peg_._965.
- NAD + L-Malate → NADH + CO2 + Pyruvate in the cytosol. (S)-malate:NAD+ oxidoreductase (decarboxylating) (EC 1.1.1.38, 1.1.1.39), encoded by 1599__SBML_DOT8SBML_DOT__peg_._443.
- L-Lactate ⇌ Formate + Acetaldehyde in the cytosol. (S)-lactate acetaldehyde-lyase (formate-forming) (EC 4.1.2.36), encoded by 1599__SBML_DOT8SBML_DOT__peg_._785.

Genes: 1599__SBML_DOT8SBML_DOT__peg_._1198, 1599__SBML_DOT8SBML_DOT__peg_._1914, 1599__SBML_DOT8SBML_DOT__peg_._1230, 1599__SBML_DOT8SBML_DOT__peg_._1231, 1599__SBML_DOT8SBML_DOT__peg_._1239, 1599__SBML_DOT8SBML_DOT__peg_._1238, 1599__SBML_DOT8SBML_DOT__peg_._898, 1599__SBML_DOT8SBML_DOT__peg_._1688, 1599__SBML_DOT8SBML_DOT__peg_._446, 1599__SBML_DOT8SBML_DOT__peg_._1146, 1599__SBML_DOT8SBML_DOT__peg_._443, 1599__SBML_DOT8SBML_DOT__peg_._371, 1599__SBML_DOT8SBML_DOT__peg_._785, 1599__SBML_DOT8SBML_DOT__peg_._966, 1599__SBML_DOT8SBML_DOT__peg_._965